AGORA2 Klebsiella oxytoca KCTC 1686: Biotin metabolism
Organism: Klebsiella oxytoca KCTC 1686
19 reactions and 16 genes.
Reactions are grouped by the subsystem they have in other AGORA2 strains.

1. 8-amino-7-oxononanoate synthase, EC 2.3.1.47
   L-alanine + H+ + Pimeloyl-CoA <=> 8-Amino-7-oxononanoate + CO2 + CoA  (cytoplasm)
   Genes: g.23273.CDS.3536

2. adenosylmethionine-8-amino-7-oxononanoate transaminase, EC 2.6.1.62
   8-Amino-7-oxononanoate + S-Adenosyl-L-methionine <=> S-Adenosyl-4-methylthio-2-oxobutanoate + 7,8-Diaminononanoate  (cytoplasm)
   Genes: 1006551.4.peg.2999

3. dethiobiotin synthase, EC 6.3.3.3
   ATP + CO2 + 7,8-Diaminononanoate => ADP + Dethiobiotin + 3 H+ + phosphate  (cytoplasm)
   Genes: 1006551.4.peg.3003 or 1006551.4.peg.4320

4. Biotin synthase, EC 2.8.1.6
   S-Adenosyl-L-methionine + Dethiobiotin + Sulfur => Biotin + 5-Deoxyadenosine + H+ + L-methionine  (cytoplasm)
   Genes: 1006551.4.peg.3000

5. 8-amino-7-oxononanoate synthase (pimeloyl-ACP), EC 2.3.1.47
   L-alanine + H+ + Pimeloyl-ACP <=> 8-Amino-7-oxononanoate + acyl carrier protein + CO2  (cytoplasm)
   Genes: 1006551.4.peg.3001

6. Biotin sulfoxide reductase, EC 1.-.-.-
   d-biotin d-sulfoxide + H+ + NADH => Biotin + H2O + NAD+  (cytoplasm)
   Genes: g.23273.CDS.1157 or g.23273.CDS.2476

7. Biotin sulfoxide reductase, EC 1.-.-.-
   d-biotin d-sulfoxide + H+ + NADPH => Biotin + H2O + NADP+  (cytoplasm)
   Genes: g.23273.CDS.2476 or g.23273.CDS.1157

8. biotin-carboxyl-carrier-protein:carbon-dioxide ligase (ADP-forming)
   Holocarboxylase (biotin covalent bound to Lys residue of apoC) + ATP + Bicarbonate => ADP + Carboxybiotin-carboxyl-carrier protein + H+ + phosphate  (cytoplasm)
   Genes: g.23273.CDS.49 and g.23273.CDS.1367 and g.23273.CDS.133 and unknown gene

9. Biotinidase (Biotin), EC 3.5.1.12
   Biocytin + H2O => Biotin + L-lysine  (cytoplasm)
   Genes: g.23273.CDS.3643 or g.23273.CDS.1131 or g.23273.CDS.4527

10. Malonyl-CoA methyltransferase BioC, EC 2.1.1.197
   S-Adenosyl-L-methionine + Malonyl-CoA => S-Adenosyl-L-homocysteine + Malonyl-CoA methyl ester  (cytoplasm)

11. Malonyl-CoA condensation catalyzed by FabH
   H+ + Malonyl-[acyl-carrier protein] + Malonyl-CoA methyl ester => 3-ketoglutaryl-ACP methyl ester + CO2 + CoA  (cytoplasm)

12. 3-ketoacyl-ACP-reductase (FabG)
   3-ketoglutaryl-ACP methyl ester + H+ + NADPH => 3-hydroxyglutaryl-ACP methyl ester + NADP+  (cytoplasm)

13. 3-hydroxyacyl-ACP-dehydratase (FabZ)
   3-hydroxyglutaryl-ACP methyl ester => Enoylglutaryl-ACP methyl ester + H2O  (cytoplasm)

14. Enoyl-ACP-reductase (FabI)
   Enoylglutaryl-ACP methyl ester + H+ + NADPH => Glutaryl-ACP methyl ester + NADP+  (cytoplasm)

15. Glutaryl-ACP condensation catalyzed by FabB or FabF
   Glutaryl-ACP methyl ester + H+ + Malonyl-[acyl-carrier protein] => 3-ketopimeloyl-ACP methyl ester + acyl carrier protein + CO2  (cytoplasm)

16. 3-ketoacyl-ACP-reductase (FabG)
   3-ketopimeloyl-ACP methyl ester + H+ + NADPH => 3-hydroxypimeloyl-ACP methyl ester + NADP+  (cytoplasm)

17. 3-hydroxyacyl-ACP-dehydratase (FabZ)
   3-hydroxypimeloyl-ACP methyl ester => Enoylpimeloyl-ACP methyl ester + H2O  (cytoplasm)

18. Enoyl-ACP-reductase (FabI)
   Enoylpimeloyl-ACP methyl ester + H+ + NADPH => NADP+ + Pimeloyl-ACP methyl ester  (cytoplasm)
   Genes: 1006551.4.peg.3002

19. Cleavage of ester from pimeloyl-ACP methyl ester (BioH), EC 3.1.1.85
   H2O + Pimeloyl-ACP methyl ester => H+ + methanol + Pimeloyl-ACP  (cytoplasm)
   Genes: 1006551.4.peg.1047